EMBL GEMs Ruminococcus callidus ATCC 27760: Transport
Organism: Ruminococcus callidus ATCC 27760
47 reactions and 26 genes.
The model file names no subsystems; reactions are grouped by the subsystem or pathway that their identifiers have in BiGG, VMH, KEGG or MetaCyc, so a group may be only a fragment of its pathway.

1. 2 Phosphoglycolate transport inout via proton symport (2PGLYCt6)
   H+ [extracellular space] + 2-Phosphoglycolate [extracellular space] <-> 2-Phosphoglycolate [cytosol] + H+ [cytosol]

2. 4-hydroxy-L-threonine transport (4HTHRtex)
   4-Hydroxy-L-threonine [extracellular space] <-> 4-Hydroxy-L-threonine [periplasm]

3. 5 Methylthio D ribose transport inout via proton symport (5MTRt2)
   5-Methylthio-D-ribose [extracellular space] + H+ [extracellular space] <-> 5-Methylthio-D-ribose [cytosol] + H+ [cytosol]

4. L arabinitol transport via passive diffusion (ABTt_1)
   L Arabinitol [extracellular space] <-> L Arabinitol [cytosol]

5. N acetyl D mannosamine proton symport (ACMANAt2)
   N-Acetyl-D-mannosamine [extracellular space] + H+ [extracellular space] -> N-Acetyl-D-mannosamine [cytosol] + H+ [cytosol]

6. L-arabinose transport via proton symport (ARBt2r)
   L-Arabinose [extracellular space] + H+ [extracellular space] <-> L-Arabinose [cytosol] + H+ [cytosol]
   Genes: ACPB69_RS08140 [WP_040647708_1]

7. Arbutin transport via PEPPyr PTS (ARBTpts)
   Phosphoenolpyruvate [cytosol] + Arbutin [extracellular space] -> Arbutin 6-phosphate [cytosol] + Pyruvate [cytosol]

8. Calcium efflux  via ABC system (CA2abc1), EC 3.6.3, 3.6.3.8
   ATP [cytosol] + Calcium [cytosol] + H2O [cytosol] -> ADP [cytosol] + H+ [cytosol] + Phosphate [cytosol] + Calcium [extracellular space]
   Genes: ACPB69_RS12350 [WP_040646260_1]

9. Cadmium transport out via ABC system (CD2abc1), EC 3.6.3.46
   ATP [cytosol] + Cadmium [cytosol] + H2O [cytosol] -> ADP [cytosol] + H+ [cytosol] + Phosphate [cytosol] + Cadmium [extracellular space]
   Genes: ACPB69_RS03415 [WP_021680370_1] or ACPB69_RS10680 [WP_021681177_1]

10. Cobalt transport via ABC system (COabc)
   ATP [cytosol] + H2O [cytosol] + Co2+ [extracellular space] -> ADP [cytosol] + Co2+ [cytosol] + H+ [cytosol] + Phosphate [cytosol]
   Genes: ACPB69_RS07825 [WP_021682415_1] and ACPB69_RS07830 [WP_040647681_1] and WP_084194395.1

11. Copper export via ATPase (Cut1), EC 3.6.3.4
   ATP [cytosol] + Cu2+ [cytosol] + H2O [cytosol] -> ADP [cytosol] + H+ [cytosol] + Phosphate [cytosol] + Cu2+ [extracellular space]
   Genes: ACPB69_RS09555 [WP_021681664_1]

12. Cys Gly transport in via symport (CYSGLYt2ir)
   Cys-Gly [extracellular space] + H+ [extracellular space] -> Cys-Gly [cytosol] + H+ [cytosol]

13. D-alanine transport via proton symport (DALAt2r)
   D-Alanine [extracellular space] + H+ [extracellular space] <-> D-Alanine [cytosol] + H+ [cytosol]
   Genes: WP_021683134.1

14. Dodecanoate transport via proton symport (DDCAt2pp)
   Dodecanoate (n-C12:0) [periplasm] + H+ [periplasm] -> Dodecanoate (n-C12:0) [cytosol] + H+ [cytosol]

15. D-serine transport via proton symport (DSERt2)
   H+ [extracellular space] + D-Serine [extracellular space] <-> H+ [cytosol] + D-Serine [cytosol]
   Genes: WP_021683134.1

16. Iron (II) transport via ABC system (FE2abc)
   ATP [cytosol] + H2O [cytosol] + Fe2+ [extracellular space] -> ADP [cytosol] + Fe2+ [cytosol] + H+ [cytosol] + Phosphate [cytosol]
   Genes: feoB [WP_021682635_1] or ychF [WP_021683083_1] or feoB [WP_040648180_1] or (feoB [WP_021682635_1] and ACPB69_RS03480 [WP_021682636_1])

17. Folate transport via proton simport (FOLt)
   H+ [extracellular space] + Folate [extracellular space] <-> H+ [cytosol] + Folate [cytosol]

18. D-glucosamine transport via PEP:Pyr PTS (GAMpts)
   Phosphoenolpyruvate [cytosol] + D-Glucosamine [extracellular space] -> D-Glucosamine 6-phosphate [cytosol] + Pyruvate [cytosol]
   Genes: ptsP [WP_021682347_1] and ACPB69_RS00875 [WP_040647915_1] and WP_084194387.1

19. D-glucose transport via PEP:Pyr PTS (GLCpts)
   Phosphoenolpyruvate [cytosol] + D-Glucose [extracellular space] -> D-Glucose 6-phosphate [cytosol] + Pyruvate [cytosol]
   Genes: (ACPB69_RS04125 [WP_040647665_1] and WP_084194387.1) or (ptsP [WP_021682347_1] and ACPB69_RS04125 [WP_040647665_1] and ACPB69_RS00875 [WP_040647915_1])

20. D-glucuronate transport via proton symport, reversible (GLCURt2r)
   D-Glucuronate [extracellular space] + H+ [extracellular space] <-> D-Glucuronate [cytosol] + H+ [cytosol]

21. L-glutamate transport via ABC system (GLUabc), EC 3.6.3.21
   ATP [cytosol] + H2O [cytosol] + L-Glutamate [extracellular space] -> ADP [cytosol] + L-Glutamate [cytosol] + H+ [cytosol] + Phosphate [cytosol]
   Genes: ACPB69_RS03595 [WP_021682680_1] and WP_040647859.1

22. Glucan transport via ATP transporter (GLUCAN2abc)
   ATP [cytosol] + H2O [cytosol] + Beta-1,3/1,4-glucan (Barley, n=6, Glc beta1->3,4 Glc) [extracellular space] -> ADP [cytosol] + H+ [cytosol] + Phosphate [cytosol] + Beta-1,3/1,4-glucan (Barley, n=6, Glc beta1->3,4 Glc) [cytosol]

23. Glucan transport via ATP transporter (GLUCANabc)
   ATP [cytosol] + H2O [cytosol] + Beta-1,3/1,4-glucan (Barley, n=4, Glc beta1->3,4 Glc) [extracellular space] -> ADP [cytosol] + H+ [cytosol] + Phosphate [cytosol] + Beta-1,3/1,4-glucan (Barley, n=4, Glc beta1->3,4 Glc) [cytosol]

24. Glycine betaine transport via proton symport, reversible (GLYBt2r)
   Glycine betaine [extracellular space] + H+ [extracellular space] <-> Glycine betaine [cytosol] + H+ [cytosol]

25. Hydroquinone transport inout via proton symport (HQNt6)
   H+ [extracellular space] + Hydroquinone [extracellular space] <-> H+ [cytosol] + Hydroquinone [cytosol]

26. Indoleacetaldehyde transport  extracellular (ID3ACALDt)
   Indole 3 acetaldehyde [cytosol] <-> Indole 3 acetaldehyde [extracellular space]

27. Lactose transport via PEP:Pyr PTS (LACpts)
   Phosphoenolpyruvate [cytosol] + Lactose [extracellular space] -> Pyruvate [cytosol] + Lactose-6-phosphate [cytosol]

28. Laminoribiose transport via ABC-transporter (LMN2abc)
   ATP [cytosol] + H2O [cytosol] + Laminaribiose [extracellular space] -> ADP [cytosol] + H+ [cytosol] + Phosphate [cytosol] + Laminaribiose [cytosol]

29. Malate HNa lactate antiporter (MALt10)
   L-Lactate [cytosol] + Sodium [cytosol] + 2 H+ [extracellular space] + L-Malate [extracellular space] -> 2 H+ [cytosol] + L-Malate [cytosol] + L-Lactate [extracellular space] + Sodium [extracellular space]

30. MAN1P transport inout via proton symport (MAN1Pt6)
   H+ [extracellular space] + D-Mannose 1-phosphate [extracellular space] <-> H+ [cytosol] + D-Mannose 1-phosphate [cytosol]

31. Magnesium transport via ABC system (MG2abc), EC 3.6.3.2
   ATP [cytosol] + H2O [cytosol] + Magnesium [extracellular space] -> ADP [cytosol] + H+ [cytosol] + Magnesium [cytosol] + Phosphate [cytosol]
   Genes: ACPB69_RS02740 [WP_040646368_1]

32. Nitrite transport in via proton symport, reversible (NO2t2r)
   H+ [extracellular space] + Nitrite [extracellular space] <-> H+ [cytosol] + Nitrite [cytosol]

33. O-antigen unit (O5) translocase (OAO5t3pp)
   H+ [periplasm] + Undecaprenyl diphosphate galactose-rhamnose-mannose-abequose-acetyl [cytosol] -> H+ [cytosol] + Undecaprenyl diphosphate galactose-rhamnose-mannose-abequose-acetyl [periplasm]

34. O-antigen unit (O5) translocase (OAO5t3ex)
   Undecaprenyl diphosphate galactose-rhamnose-mannose-abequose-acetyl [periplasm] -> Undecaprenyl diphosphate galactose-rhamnose-mannose-abequose-acetyl [extracellular space]

35. Octadecanoate transport via proton symport (OCDCAt2pp)
   H+ [periplasm] + Octadecanoate (n-C18:0) [periplasm] -> H+ [cytosol] + Octadecanoate (n-C18:0) [cytosol]

36. Octadecenoate transport via proton symport (OCDCEAt2pp)
   H+ [periplasm] + Octadecenoate (n-C18:1) [periplasm] -> H+ [cytosol] + Octadecenoate (n-C18:1) [cytosol]

37. PACt2r
   H+ [extracellular space] + Phenylacetic acid [extracellular space] <-> H+ [cytosol] + Phenylacetic acid [cytosol]

38. Pdima translocase (PDIMAT)
   Phthiocerol dimycocerosate A (Mtb) [cytosol] -> Phthiocerol dimycocerosate A (Mtb) [extracellular space]

39. Phosphate transport via ABC system (PIabc), EC 3.6.3.27
   ATP [cytosol] + H2O [cytosol] + Phosphate [extracellular space] -> ADP [cytosol] + H+ [cytosol] + 2 Phosphate [cytosol]
   Genes: pstB [WP_021683072_1] or (pstC [WP_021681848_1] and pstA [WP_021681849_1] and WP_021682338.1 and pstB [WP_021683072_1])

40. Phosphate transport in/out via three Na+ symporter (PIt7)
   3 Sodium [extracellular space] + Phosphate [extracellular space] -> 3 Sodium [cytosol] + Phosphate [cytosol]
   Genes: ACPB69_RS04340 [WP_051343723_1]

41. Raffinose transport in via proton symport (RAFFINt2)
   H+ [extracellular space] + Raffinose [extracellular space] -> H+ [cytosol] + Raffinose [cytosol]

42. Sulfur diffusion (St)
   Sulfur [extracellular space] <-> Sulfur [cytosol]
   Genes: none (spontaneous)

43. Sucrose transport via PEP:Pyr PTS (SUCpts)
   Phosphoenolpyruvate [cytosol] + Sucrose [extracellular space] -> Pyruvate [cytosol] + Sucrose 6-phosphate [cytosol]
   Genes: ACPB69_RS04385 [WP_051343727_1] or (ptsP [WP_021682347_1] and ACPB69_RS00875 [WP_040647915_1] and ACPB69_RS04385 [WP_051343727_1])

44. Thymine transport inout via proton symport (THMt6)
   H+ [extracellular space] + Thymine [extracellular space] <-> H+ [cytosol] + Thymine [cytosol]

45. Xanthine transport in via proton symport (XANt2)
   H+ [extracellular space] + Xanthine [extracellular space] -> H+ [cytosol] + Xanthine [cytosol]
   Genes: WP_040646475.1

46. Xylotriose ABC transport (XYL3abc)
   ATP [cytosol] + H2O [cytosol] + Xylotriose [extracellular space] -> ADP [cytosol] + H+ [cytosol] + Phosphate [cytosol] + Xylotriose [cytosol]

47. Xylobiose ABC transport (XYLBabc)
   ATP [cytosol] + H2O [cytosol] + Xylobiose [extracellular space] -> ADP [cytosol] + H+ [cytosol] + Phosphate [cytosol] + Xylobiose [cytosol]

Genes: ACPB69_RS08140, ACPB69_RS12350, ACPB69_RS03415, ACPB69_RS10680, ACPB69_RS07825, ACPB69_RS07830, WP_084194395.1, ACPB69_RS09555, WP_021683134.1, feoB, ychF, ACPB69_RS03480, ptsP, ACPB69_RS00875, WP_084194387.1, ACPB69_RS04125, ACPB69_RS03595, WP_040647859.1, ACPB69_RS02740, pstB, pstC, pstA, WP_021682338.1, ACPB69_RS04340, ACPB69_RS04385, WP_040646475.1